Model Exported from COBRA Toolbox (emilpaulitz/PCM): oxylipin metabolism
Organism: an organism or community that the file does not name
7 reactions and 7 genes.

1. 13-lipoperoxidase, EC 1.13.11.12
   O2, oxygen [chloroplast] + [FA0101] FA 18:3(9Z,12Z,15Z) [chloroplastMembrane] => [FA0200] FA 18:3;O2 [(9Z,11E,15Z)-(13S)-Hydroperoxyoctadeca-9,11,15-trienoate] [chloroplastMembrane]
   Genes: ATCol_0_1G58900

2. Allene oxide synthase, EC 4.2.1.92
   [FA0200] FA 18:3;O2 [(9Z,11E,15Z)-(13S)-Hydroperoxyoctadeca-9,11,15-trienoate] [chloroplastMembrane] => [FA0200] FA 18:4;O [(9Z)-(13S)-12,13-Epoxyoctadeca-9,11,15-trienoate] [chloroplastMembrane] + H2O, water [chloroplast]
   Genes: ATCol_0_5G40750

3. Allene oxide cyclase, EC 5.3.99.6
   [FA0200] FA 18:4;O [(9Z)-(13S)-12,13-Epoxyoctadeca-9,11,15-trienoate] => [FA0201] FA 18:4;O [(15Z)-12-Oxophyto-10,15-dienoate]  (chloroplastMembrane)
   Genes: ATCol_0_3G33750

4. Allene oxide cyclase, EC 5.3.99.6
   [FA0200] FA 18:4;O [(9Z)-(13S)-12,13-Epoxyoctadeca-9,11,15-trienoate] => [FA0201] FA 18:4;O [(15Z)-12-Oxophyto-10,15-dienoate]  (chloroplastMembrane)
   Genes: ATCol_0_3G33760

5. Allene oxide cyclase, EC 5.3.99.6
   [FA0200] FA 18:4;O [(9Z)-(13S)-12,13-Epoxyoctadeca-9,11,15-trienoate] => [FA0201] FA 18:4;O [(15Z)-12-Oxophyto-10,15-dienoate]  (chloroplastMembrane)
   Genes: ATCol_0_3G33770

6. 13-lipoperoxidase, EC 1.13.11.12
   O2, oxygen [chloroplast] + [FA0101] FA 18:3(9Z,12Z,15Z) [chloroplastMembrane] => [FA0200] FA 18:3;O2 [(9Z,11E,15Z)-(13S)-Hydroperoxyoctadeca-9,11,15-trienoate] [chloroplastMembrane]
   Genes: ATCol_0_1G63520

7. 13-lipoperoxidase, EC 1.13.11.12
   O2, oxygen [chloroplast] + [FA0101] FA 18:3(9Z,12Z,15Z) [chloroplastMembrane] => [FA0200] FA 18:3;O2 [(9Z,11E,15Z)-(13S)-Hydroperoxyoctadeca-9,11,15-trienoate] [chloroplastMembrane]
   Genes: ATCol_0_3G40090

Genes: ATCol_0_5G40750, ATCol_0_3G33750, ATCol_0_3G33760, ATCol_0_3G33770, ATCol_0_1G58900, ATCol_0_1G63520, ATCol_0_3G40090